One subsystem of Unknown_SEED_model (felipeg210303/B.-subtilis-FBA), a genome-scale metabolic model of an organism or community that the file does not name: 4 reactions and 3 genes.
The model file names no subsystems; reactions are grouped by the subsystem or pathway that their identifiers have in BiGG, VMH, KEGG or MetaCyc, so a group may be only a fragment of its pathway.

reaction | equation | compartment | EC | gene rule | PMID
D-glucarate hydro-lyase | D-Glucarate → H2O + 2-Dehydro-3-deoxy-D-glucarate | cytosol | 4.2.1.40 | peg.250 | -
D-galactarate hydro-lyase | D-Mucic acid → H2O + 5-Dehydro-4-deoxy-D-glucarate | cytosol | 4.2.1.42 | peg.252 | -
5-Dehydro-4-deoxy-D-glucarate hydro-lyase (decarboxylating) | H+ + 5-Dehydro-4-deoxy-D-glucarate → H2O + CO2 + 2,5-Dioxopentanoate | cytosol | 4.2.1.41 | peg.247 | -
D-Glucarate hydro-lyase | D-Glucarate → H2O + 5-Dehydro-4-deoxy-D-glucarate | cytosol | 4.2.1.40 | peg.250 | -

Genes: peg.250, peg.252, peg.247

Subsystem: Ascorbate and aldarate metabolism